MetaCyc:sucrose biosynthesis II in an organism or community that the file does not name
Subsystem of Model Exported from COBRA Toolbox (emilpaulitz/PCM), a genome-scale metabolic model of an organism or community that the file does not name. It holds 5 reactions and 14 genes.

reaction | equation | compartment | EC | gene rule | PMID
R02740: alpha-D-Glucose 6-phosphate ketol-isomerase | alpha-D-Glucose 6-phosphate <=> D-Fructose 6-phosphate | chloroplast | 5.3.1.9 | LOC109832829 or lcl_NC_033796.1_prot_XP_020255859.1_494 | -
R00766: UDP-glucose:D-fructose-6-phosphate 2-alpha-D-glucosyltransferase | UDP-Glucose + D-Fructose 6-phosphate => Uridine diphosphate + H+, proton + Sucrose 6'-phosphate | chloroplast | 2.4.1.14 | Potri.018G124700 or Potri.018G025100 or Potri.006G064300 or Potri.017G057800 or Potri.013G095500 or Potri.001G317600 | -
R08639: alpha-D-glucose 1,6-phosphomutase | 2 H+, proton + Glucose 1-phosphate <=> D-Glucose 6-phosphate | chloroplast | 5.4.2.2 | lcl_NC_033797.1_prot_XP_020261694.1_2759 | -
R00805: sucrose-6F-phosphate phosphohydrolase | H2O, water + Sucrose 6'-phosphate => Orthophosphate + 2 H+, proton + Sucrose | chloroplast | 3.1.3.24 | Potri.006G199800 or Potri.008G013300 or Potri.016G066100 | -
PGM_h: Phosphoglucomutase | beta-D-glucose 6-phosphate <=> Glucose 1-phosphate | chloroplast | 5.4.2.2 | lcl_NC_033797.1_prot_XP_020261694.1_2759 or lcl_NC_033799.1_prot_XP_020268953.1_806 or lcl_NC_033801.1_prot_XP_020277160.1_3316 | -